reconC (resendislab/Modeling_Heterogeneity_Cancer_Metabolism_MICOM): Transport, peroxisomal
Organism: Homo sapiens
10 reactions.

1. lipid, flip-flop intracellular transport (FRDPtr)
   2-trans,6-trans-farnesyl diphosphate(3-) [peroxisome] <-> 2-trans,6-trans-farnesyl diphosphate(3-) [endoplasmic reticulum]
   Evidence: PMID 12840657, 14713247, 12121718
   Note: cholesterol precursor, transport by "diffusion" -> actually beleived to be flip-flop mechanism (PMID: 12840657). See also Krisans (PMID: 14713247, PMID: 12121718) for synthesis of cholesterol pathway (why FRDP needs to be transported between ER and peroxisome) NJ

2. glyoxylate transport, peroxisomal (GLXtp)
   glyoxylate [cytoplasm] <-> glyoxylate [peroxisome]
   Evidence: PMID 15240345

3. glycolate transport into peroxisome (GLYCLTtp)
   glycolate [cytoplasm] -> glycolate [peroxisome]
   Evidence: PMID 15240345

4. glycine passive transport to peroxisome (GLYtp)
   glycine [cytoplasm] <-> glycine [peroxisome]
   Evidence: PMID 15240345

5. hydrogen peroxide peroxisomal transport via diffusion (H2O2tp)
   hydrogen peroxide [cytoplasm] <-> hydrogen peroxide [peroxisome]
   Evidence: PMID 2989289

6. H2O transport, peroxisomal (H2Otp)
   H2O [cytoplasm] <-> H2O [peroxisome]

7. Isopentenyl diphosphate transport (peroxisome) (IPDPtx), EC 5.3.3.2
   isopentenyl diphosphate(3-) [peroxisome] <-> isopentenyl diphosphate(3-) [cytoplasm]
   Evidence: PMID 11111079

8. ammonia peroxisomal transport (NH4tp)
   ammonium [cytoplasm] <-> ammonium [peroxisome]

9. O2  transport, peroxisomal (O2tp)
   dioxygen [cytoplasm] <-> dioxygen [peroxisome]

10. Diphosphate transporter, peroxisome (PPItx)
   diphosphate(3-) [cytoplasm] <-> diphosphate(3-) [peroxisome]